Histidine metabolism in Ruminococcaceae nov ERR2221184
Subsystem of AGORA2 Ruminococcaceae nov ERR2221184, a genome-scale metabolic model of Ruminococcaceae nov ERR2221184, version 2.01. It holds 10 reactions and 10 genes.

1. ATP phosphoribosyltransferase (ATPPRT), EC 2.4.2.17
   ATP + 5-Phospho-alpha-D-ribose 1-diphosphate -> Diphosphate + 1-(5-Phosphoribosyl)-ATP  (cytosol)
   Genes: ERR2221184.contigs.RAST.CDS.2809 or (ERR2221184.contigs.RAST.CDS.2808 and unknown gene)

2. phosphoribosyl-ATP pyrophosphatase (PRATPP), EC 3.6.1.31
   H2O + 1-(5-Phosphoribosyl)-ATP -> H+ + Diphosphate + 1-(5-Phosphoribosyl)-AMP  (cytosol)
   Genes: ERR2221184.contigs.RAST.CDS.2814 and ERR2221184.contigs.RAST.CDS.2814

3. phosphoribosyl-AMP cyclohydrolase (PRAMPC), EC 3.5.4.19
   H2O + 1-(5-Phosphoribosyl)-AMP -> 1-(5-Phosphoribosyl)-5-[(5-phosphoribosylamino)methylideneamino]imidazole-4-carboxamide  (cytosol)
   Genes: ERR2221184.contigs.RAST.CDS.2814 and ERR2221184.contigs.RAST.CDS.2814

4. 1-(5-phosphoribosyl)-5-[(5-phosphoribosylamino)methylideneamino)imidazole-4-carboxamide isomerase (PRMICI), EC 5.3.1.16
   1-(5-Phosphoribosyl)-5-[(5-phosphoribosylamino)methylideneamino]imidazole-4-carboxamide <-> 5-[(5-phospho-1-deoxyribulos-1-ylamino)methylideneamino]-1-(5-phosphoribosyl)imidazole-4-carboxamide  (cytosol)
   Genes: ERR2221184.contigs.RAST.CDS.2813

5. Imidazole-glycerol-3-phosphate synthase (IG3PS), EC 2.4.2.-
   L-glutamine + 5-[(5-phospho-1-deoxyribulos-1-ylamino)methylideneamino]-1-(5-phosphoribosyl)imidazole-4-carboxamide -> 5-Amino-1-(5-Phospho-D-ribosyl)imidazole-4-carboxamide + D-erythro-1-(Imidazol-4-yl)glycerol 3-phosphate + L-glutamate + H+  (cytosol)
   Genes: ERR2221184.contigs.RAST.CDS.3056 and ERR2221184.contigs.RAST.CDS.3057

6. imidazoleglycerol-phosphate dehydratase (IGPDH), EC 4.2.1.19
   D-erythro-1-(Imidazol-4-yl)glycerol 3-phosphate -> H2O + 3-(Imidazol-4-yl)-2-oxopropyl phosphate  (cytosol)
   Genes: ERR2221184.contigs.RAST.CDS.2812

7. Histidinol-phosphate aminotransferase (EC 2.6.1.9) (HSTPTr)
   2-Oxoglutarate + L-Histidinol phosphate <-> L-glutamate + 3-(Imidazol-4-yl)-2-oxopropyl phosphate  (cytosol)
   Genes: ERR2221184.contigs.RAST.CDS.2811 and unknown gene

8. histidinol-phosphatase (HISTP), EC 3.1.3.15
   H2O + L-Histidinol phosphate -> L-Histidinol + phosphate  (cytosol)
   Genes: ERR2221184.contigs.RAST.CDS.3124

9. L-histidinol:NAD+ oxidoreductase (HISTDOX)
   L-Histidinol + NAD+ <-> H+ + L-Histidinal + NADH  (cytosol)
   Genes: ERR2221184.contigs.RAST.CDS.2810

10. L-histidinal:NAD+ oxidoreductase (HISTLOX)
   H2O + L-Histidinal + NAD+ -> 2 H+ + L-histidine + NADH  (cytosol)
   Genes: ERR2221184.contigs.RAST.CDS.2810